One subsystem of AGORA2 Staphylococcus aureus M0077, a genome-scale metabolic model of Staphylococcus aureus M0077, version 2.01: 10 reactions and 10 genes.

reaction | equation | compartment | EC | gene rule | PMID
glutamate-1-semialdehyde aminotransferase | L-Glutamate 1-semialdehyde <-> 5-Amino-4-oxopentanoate | cytosol | 5.4.3.8 | UG1_RS15000 or UG1_RS16125 | -
Porphobilinogen Synthase | 2 5-Amino-4-oxopentanoate -> 2 H2O + H+ + Porphobilinogen | cytosol | 4.2.1.24 | UG1_RS15005 | -
Hydroxymethylbilane Synthase | H2O + 4 Porphobilinogen -> Hydroxymethylbilane + 4 Ammonium | cytosol | 2.5.1.61, 4.3.1.8 | UG1_RS15015 | -
Uroporphyrinogen-Iii Synthase | Hydroxymethylbilane -> H2O + Uroporphyrinogen III | cytosol | 4.2.1.75 | UG1_RS15010 | -
Uroporphyrinogen Decarboxylase (Uroporphyrinogen Iii) | 4 H+ + Uroporphyrinogen III -> 4 CO2 + Coproporphyrinogen III | cytosol | 4.1.1.37 | UG1_RS15830 | -
Coproporphyrinogen Oxidase (O2 Required) | Coproporphyrinogen III + 2 H+ + O2 -> 2 CO2 + 2 H2O + Protoporphyrinogen IX | cytosol | 1.3.3.3 | UG1_RS14630 | -
protoporphyrin hydrolase | 3 O2 + 2 Protoporphyrinogen IX -> 6 H2O + 2 Protoporphyrin | cytosol | 1.3.3.4 | UG1_RS15820 | -
Ferrochelatase, Cytosol | Fe2+ + Protoporphyrin -> 2 H+ + Protoheme | cytosol | - | UG1_RS15825 | -
Heme O synthase | Farnesyl diphosphate + H2O + Protoheme -> Heme O + Diphosphate | cytosol | 2.5.1.- | UG1_RS12050 | -
uroporphyrinogen decarboxylase (uroporphyrinogen I) | UroporphyrinogenI + 4 H+ -> 4 CO2 + Coproporphyrinogen I | cytosol | 4.1.1.37 | UG1_RS15830 | -

Genes: UG1_RS14630, UG1_RS15825, UG1_RS15000, UG1_RS16125, UG1_RS12050, UG1_RS15015, UG1_RS15005, UG1_RS15820, UG1_RS15010, UG1_RS15830

Subsystem: Heme synthesis